One subsystem of Path2Models BMID000000140391, a genome-scale metabolic model of Hippea maritima (strain ATCC 700847 / DSM 10411 / MH2): 8 reactions and 13 genes.
The model assigns no subsystems; reactions are grouped by the KEGG pathway of their KEGG reaction, so a group may be only a fragment of its pathway. Arrows are two-way because the pipeline did not curate directions.

- H(+) + L-glutamine zwitterion + ADP + phosphate ⇌ NH4(+) + ATP + L-glutamate in the intracellular. L-Glutamate:ammonia ligase (ADP-forming) (EC 6.3.1.2), encoded by Hipma_0623 or MetaCyc_GHVE_645_MONOMER. KEGG R00253.
- H(+) + 2-oxoglutarate + L-glutamine zwitterion + NADPH ⇌ NADP(+) + 2 L-glutamate in the intracellular. L-Glutamate:NADP+ oxidoreductase (transaminating) (EC 1.4.1.13), encoded by Hipma_0231 or Hipma_0217 or Hipma_1025 or Hipma_1397 or Hipma_1527 or MetaCyc_GHVE_236_MONOMER or MetaCyc_GHVE_1546_MONOMER. KEGG R00114.
- H(+) + NADH(2-) + 2-oxoglutarate + L-glutamine zwitterion ⇌ NAD(+) + 2 L-glutamate in the intracellular. L-glutamate:NAD+ oxidoreductase (transaminating) (EC 1.4.1.14), encoded by Hipma_0231 or Hipma_0217 or Hipma_1025 or Hipma_1397 or Hipma_1527. KEGG R00093.
- H2O + NAD(+) + L-glutamate ⇌ H(+) + NADH(2-) + NH4(+) + 2-oxoglutarate in the intracellular. L-glutamate:NAD+ oxidoreductase (deaminating) (EC 1.4.1.2, 1.4.1.3, 1.4.1.4), encoded by Hipma_0217 or Hipma_0231 or Hipma_1025 or Hipma_1397 or Hipma_1527 or MetaCyc_GHVE_222_MONOMER. KEGG R00243.
- H2O + NADP(+) + L-glutamate ⇌ H(+) + NH4(+) + 2-oxoglutarate + NADPH in the intracellular. L-Glutamate:NADP+ oxidoreductase (deaminating) (EC 1.4.1.13, 1.4.1.2, 1.4.1.3, 1.4.1.4), encoded by Hipma_0217 or Hipma_0231 or Hipma_1025 or Hipma_1397 or Hipma_1527 or MetaCyc_GHVE_236_MONOMER or MetaCyc_GHVE_1546_MONOMER. KEGG R00248.
- 3 H(+) + carbamoyl phosphate(2-) + 2 ADP + phosphate ⇌ CO(2) + NH4(+) + H2O + 2 ATP in the intracellular. Carbon-dioxide:ammonia ligase (ADP-forming,carbamate-phosphorylating) (EC 6.3.4.16), encoded by MetaCyc_GHVE_1223_MONOMER. KEGG R00149.
- 2 H(+) + NADH(2-) + hydroxylamine ⇌ NH4(+) + H2O + NAD(+) in the intracellular. ammonia:NAD+ oxidoreductase (EC 1.7.1.10, 1.7.99.1), encoded by MetaCyc_GHVE_119_MONOMER. KEGG R00143.
- 2 H2O + a nitrile ⇌ NH4(+) + fatty acid anion in the intracellular. Nitrile aminohydrolase (EC 3.5.5.1, 3.5.5.2, 3.5.5.5, 3.5.5.7), encoded by MetaCyc_GHVE_1602_MONOMER. KEGG R00540.

Genes: Hipma_0231, Hipma_0217, Hipma_1025, Hipma_1397, Hipma_1527, MetaCyc_GHVE_236_MONOMER, MetaCyc_GHVE_1546_MONOMER, MetaCyc_GHVE_222_MONOMER, Hipma_0623, MetaCyc_GHVE_645_MONOMER, MetaCyc_GHVE_1223_MONOMER, MetaCyc_GHVE_119_MONOMER, MetaCyc_GHVE_1602_MONOMER

Subsystem: Nitrogen metabolism